bacc_sp_cf (Porthmeus/MeMoMe): THF
Organism: an organism or community that the file does not name
4 reactions.

1. 5-methyltetrahydrofolate:NAD+ oxidoreductase (rxn04954), EC 1.5.1.20
   NAD + 5-Methyltetrahydrofolate ⇌ H+ + NADH + 5-10-Methylenetetrahydrofolate  (cytosol)

2. 5,6,7,8-Tetrahydrofolate:NAD+ oxidoreductase (rxn14120), EC 1.5.1.3
   2 H+ + 2 NADH + Folate → 2 NAD + Tetrahydrofolate  (cytosol)

3. 10-Formyltetrahydrofolate:L-glutamate ligase (ADP-forming) (rxn01210), EC 6.3.2.12, 6.3.2.17
   ATP + L-Glutamate + 10-Formyltetrahydrofolate → H+ + ADP + Phosphate + 10-Formyl-THF-L-glutamate  (cytosol)

4. S-Aminomethyldihydrolipoylprotein:(6S)-tetrahydrofolate (rxn01652), EC 2.1.2.10
   H2O + 5-10-Methenyltetrahydrofolate ⇌ H+ + 5-Formyltetrahydrofolate  (cytosol)